Arginine biosynthesis in an organism or community that the file does not name
Subsystem of Automatically generated from KEGG database (SysBioChalmers/RAVEN), a genome-scale metabolic model of an organism or community that the file does not name. It holds 33 reactions.

reaction | equation | compartment | EC | gene rule | PMID
carbon-dioxide:ammonia ligase (ADP-forming,carbamate-phosphorylating) | H2O + 2 ATP + CO2 + NH3 <=> 2 ADP + Phosphate + Carbamoylphosphate | several | 6.3.4.16 | - | -
ATP:carbamate phosphotransferase | ATP + NH3 + H2CO3 <=> H2O + ADP + Carbamoylphosphate | several | 2.7.2.2 | - | -
HCO3-:L-glutamine amido-ligase (ADP-forming, carbamate-phosphorylating) | H2O + 2 ATP + L-Glutamine + H2CO3 <=> 2 ADP + Phosphate + L-Glutamate + Carbamoylphosphate | several | 6.3.5.5 | - | -
L-glutamate:NAD+ oxidoreductase (deaminating) | H2O + NAD + L-Glutamate <=> NADH + NH3 + 2-Oxoglutarate + H+ | several | 1.4.1.2, 1.4.1.3, 1.4.1.14 | - | -
L-glutamate:NADP+ oxidoreductase (deaminating) | H2O + NADP + L-Glutamate <=> NADPH + NH3 + 2-Oxoglutarate + H+ | several | 1.4.1.3, 1.4.1.4, 1.4.1.13 | - | -
L-alanine:2-oxoglutarate aminotransferase | 2-Oxoglutarate + L-Alanine <=> Pyruvate + L-Glutamate | several | 2.6.1.2 | - | -
L-glutamate:ammonia ligase (ADP-forming) | ATP + NH3 + L-Glutamate <=> ADP + Phosphate + L-Glutamine | several | 6.3.1.2 | - | -
L-glutamine amidohydrolase | H2O + L-Glutamine <=> NH3 + L-Glutamate | several | 1.4.1.13, 1.4.1.14, 1.4.7.1, 2.6.1.85 | - | -
acetyl-CoA:L-glutamate N-acetyltransferase | Acetyl-CoA + L-Glutamate <=> CoA + N-Acetyl-L-glutamate | several | 2.3.1.1 | - | -
N2-acetyl-L-ornithine:L-glutamate N-acetyltransferase | L-Glutamate + N-Acetylornithine <=> Ornithine + N-Acetyl-L-glutamate | several | 2.3.1.35 | - | -
L-arginine amidinohydrolase | H2O + L-Arginine <=> Ornithine + Urea | several | 3.5.3.1 | - | -
N2-acetyl-L-ornithine amidohydrolase | H2O + N-Acetylornithine <=> Acetate + Ornithine | several | 3.5.1.14, 3.5.1.16 | - | -
N-acetyl-L-citrulline amidohydrolase | H2O + N-Acetyl-L-citrulline <=> Acetate + Citrulline | several | 3.5.1.16 | - | -
L-arginine iminohydrolase | H2O + L-Arginine <=> NH3 + Citrulline | several | 3.5.3.6 | - | -
L-arginine,NADPH:oxygen oxidoreductase (nitric-oxide-forming) | 3 NADPH + 4 O2 + 2 L-Arginine + 3 H+ <=> 4 H2O + 3 NADP + 2 Citrulline + 2 NO | several | 1.14.13.39 | - | -
carbamoyl-phosphate:L-ornithine carbamoyltransferase | Ornithine + Carbamoylphosphate <=> Phosphate + Citrulline | several | 2.1.3.3 | - | -
L-citrulline:L-aspartate ligase (AMP-forming) | ATP + L-Aspartate + Citrulline <=> PPi + AMP + L-Argininosuccinate | several | 6.3.4.5 | - | -
2-(Nomega-L-arginino)succinate arginine-lyase (fumarate-forming) | L-Argininosuccinate <=> L-Arginine + Fumarate | several | 4.3.2.1 | - | -
L-arginine,reduced-flavodoxin:oxygen oxidoreductase (nitric-oxide-forming) | 4 O2 + 2 L-Arginine + 3 Reduced flavodoxin <=> 4 H2O + 2 Citrulline + 2 NO + 3 Oxidized flavodoxin | several | 1.14.14.47 | - | -
L-arginine aminodihydrolase (L-ornithine-forming) | 2 H2O + L-Arginine <=> CO2 + 2 NH3 + Ornithine | several | 3.5.3.27 | - | -
LysW-L-ornithine amidohydrolase | H2O + C20951 <=> Ornithine + C-terminal L-glutamo group(2-) | several | 3.5.1.132 | - | -
LysW:L-glutamate ligase (ADP-forming) | ATP + L-Glutamate + C-terminal L-glutamo group(2-) <=> ADP + Phosphate + C20948 | several | 6.3.2.60 | - | -
ATP:LysW-L-glutamate 5-phosphotransferase | ATP + C20948 <=> ADP + C20949 | several | 2.7.2.19 | - | -
LysW-L-glutamate-5-semialdehyde:NADP+ 5-oxidoreductase (phosphorylating) | NADPH + H+ + C20949 <=> NADP + Phosphate + C20950 | several | 1.2.1.106 | - | -
LysW-L-ornithine:2-oxoglutarate 5-aminotransferase | L-Glutamate + C20950 <=> 2-Oxoglutarate + C20951 | several | 2.6.1.- | - | -
L-aspartate:2-oxoglutarate aminotransferase | 2-Oxoglutarate + L-Aspartate <=> L-Glutamate + Oxaloacetate | several | 2.6.1.1 | - | -
N2-acetyl-L-ornithine:2-oxoglutarate aminotransferase | 2-Oxoglutarate + N-Acetylornithine <=> L-Glutamate + 2-Acetamido-5-oxopentanoate | several | 2.6.1.11 | - | -
N-acetyl-L-glutamate-5-semialdehyde:NADP+ 5-oxidoreductase (phosphrylating) | NADP + Phosphate + 2-Acetamido-5-oxopentanoate <=> NADPH + H+ + n-acetylglutamyl-phosphate | several | 1.2.1.38 | - | -
ATP:N-acetyl-L-glutamate 5-phosphotransferase | ATP + N-Acetyl-L-glutamate <=> ADP + n-acetylglutamyl-phosphate | several | 2.7.2.8 | - | -
urea:carbon-dioxide ligase (ADP-forming) | ATP + Urea + H2CO3 <=> ADP + Phosphate + Allophanate | several | 6.3.4.6 | - | -
urea-1-carboxylate amidohydrolase | H2O + Allophanate <=> 2 CO2 + 2 NH3 | several | 3.5.1.54 | - | -
urea amidohydrolase | 2 H2O + Urea <=> 2 NH3 + H2CO3 | several | 3.5.1.5 | - | -
carbamoyl-phosphate:N2-acetyl-L-ornithine carbamoyltransferase | Carbamoylphosphate + N-Acetylornithine <=> Phosphate + N-Acetyl-L-citrulline | several | 2.1.3.9 | - | -